SRR9275195.asm1 (Gibbons-Lab/2021_microbiome_course_data): NAD Metabolism
Organism: an organism or community that the file does not name
3 reactions and 2 genes.
The model file names no subsystems; reactions are grouped by the subsystem or pathway that their identifiers have in BiGG, VMH, KEGG or MetaCyc, so a group may be only a fragment of its pathway.

reaction | equation | compartment | EC | gene rule | PMID
DNADDP: Deamino-NAD+ nucleotidohydrolase | Deamino-NAD+ + H2O => AMP + 2 H+ + Nicotinate D-ribonucleotide | cytosol | 3.6.1.22, 3.6.1.9 | k141_35_53 | -
NADS2: Nicotinate-mononucleotide adenylyltransferase | ATP + Deamino-NAD+ + L-Glutamine + H2O => AMP + L-Glutamate + H+ + NAD+ + Diphosphate | cytosol | 6.3.5.1 | k141_36_11 | -
NMNS: NMN synthetase | H+ + Nicotinamide + 5-Phospho-alpha-D-ribose 1-diphosphate => NMN + Diphosphate | cytosol | 2.4.2.12 | - | -

Genes: k141_35_53, k141_36_11